Methylglyoxal Metabolism in an organism or community that the file does not name
Subsystem of PneurophiliaMK1 (maureencarey/paradigm), a genome-scale metabolic model of an organism or community that the file does not name. It holds 3 reactions and 2 genes.
The model file names no subsystems; reactions are grouped by the subsystem or pathway that their identifiers have in BiGG, VMH, KEGG or MetaCyc, so a group may be only a fragment of its pathway.

reaction | equation | compartment | EC | gene rule | PMID
LALDO3: L-Lactaldehyde:NADP+ 1-oxidoreductase | H+ + Methylglyoxal + Nicotinamide adenine dinucleotide phosphate - reduced => L-Lactaldehyde + Nicotinamide adenine dinucleotide phosphate | cytoplasm | 1.1.1.283, 1.2.1.49 | M153_2100048694-t31_1-p1 | -
GLYOX: Hydroxyacylglutathione hydrolase | H2O + (R)-S-Lactoylglutathione => Reduced glutathione + H+ + D-Lactate | cytoplasm | 3.1.2.6 | M153_20470001323-t31_1-p1 | -
ALR2: Aldose reductase (methylglyoxal) | H+ + Methylglyoxal + Nicotinamide adenine dinucleotide phosphate - reduced => Acetol cytosol + Nicotinamide adenine dinucleotide phosphate | cytoplasm | 1.1.1.- | M153_2100048694-t31_1-p1 | -